283165.4 (emmamglass/PATHGENN): Arginine and proline metabolism
Organism: Bartonella quintana str. Toulouse
26 reactions and 22 genes.
The model file names no subsystems; reactions are grouped by the subsystem or pathway that their identifiers have in BiGG, VMH, KEGG or MetaCyc, so a group may be only a fragment of its pathway.
Identifiers like lagg:B0E33_10030 are KEGG genes, often of other species, which seem to stand in for this genome's matching genes.

1. 4-Guanidinobutanamide amidohydrolase, EC 3.5.1.4
   4-Guanidinobutanamide + H2O => 4-Guanidinobutanoate + NH3  (cytosol)
   Genes: lagg:B0E33_10030 or vei:Veis_0353

2. L-erythro-4-Hydroxyglutamate:2-oxoglutarate aminotransferase, EC 2.6.1.1, 2.6.1.23
   2-Oxoglutarate + (2S,4R)-2-amino-4-hydroxypentanedioate <=> (2R)-2-hydroxy-4-oxopentanedioate + L-Glutamate  (cytosol)
   Genes: bqu:BQ09260

3. ATP-L-glutamate 5-phosphotransferase, EC 2.7.2.11
   ATP + L-Glutamate <=> L-Glutamyl 5-phosphate + ADP  (cytosol)
   Genes: bqu:BQ01470

4. Glutamate-5-Semialdehyde Dehydrogenase, Glyoxysome, EC 1.2.1.41
   NADPH + H+ + L-Glutamyl 5-phosphate => L-Glutamate5-semialdehyde + NADP + Phosphate  (cytosol)
   Genes: bqr:RM11_0139

5. 2-N-acetyl-L-ornithine:2-oxoglutarate 5-aminotransferase, EC 2.6.1.11
   N-Acetylornithine + 2-Oxoglutarate <=> 2-Acetamido-5-oxopentanoate + L-Glutamate  (cytosol)
   Genes: bqu:BQ01010

6. 2-N-acetyl-L-ornithine:L-glutamate N-acetyltransferase, EC 2.3.1.35
   L-Glutamate + N-Acetylornithine <=> Ornithine + N-Acetyl-L-glutamate  (cytosol)
   Genes: bqu:BQ01890

7. Carbamoyl-phosphate:L-ornithine carbamoyltransferase, EC 2.1.3.3
   Ornithine + Carbamoylphosphate => Phosphate + Citrulline + H+  (cytosol)
   Genes: bqr:RM11_0095 or bgr:Bgr_01070 or btr:BT_0117

8. Ornithine Decarboxylase, EC 4.1.1.17
   Ornithine + H+ => CO2 + Putrescine  (cytosol)
   Genes: bqu:BQ10050 or nsh:GXM_10276

9. Putrescine:oxygen oxidoreductase (deaminating), EC 1.4.3.10, 1.4.3.22
   O2 + Putrescine + H2O => H2O2 + NH3 + 4-Aminobutanal  (cytosol)
   Genes: tpr:Tpau_0682

10. 4-Aminobutyraldehyde:NAD+ oxidoreductase, EC 1.2.1.3
   4-Aminobutanal + H2O + NADP <=> GABA + NADPH + 2 H+  (cytosol)
   Genes: bqu:BQ02840

11. 1-pyrroline dehydrogenase, EC 1.2.1.-, 1.2.1.19, 1.2.1.3
   H2O + NAD + 4-Aminobutanal <=> NADH + 2 H+ + GABA  (cytosol)
   Genes: bqu:BQ02840

12. Carboxyspermidine:Nadp+ Oxidoreductase, EC 1.5.1.-, 1.5.1.43
   NADPH + H+ + Putrescine + L-Aspartate4-semialdehyde <=> (2S)-2-amino-5-[(3-aminopropyl)amino]pentanoate + H2O + NADP  (cytosol)
   Genes: mmaa:FR932_05520

13. carboxyspermidine carboxy-lyase (spermidine-forming), EC 4.1.1.-, 4.1.1.96
   H+ + (2S)-2-amino-5-[(3-aminopropyl)amino]pentanoate => Spermidine + CO2  (cytosol)
   Genes: bqu:BQ13380

14. L-Ornithine Ammonia-Lyase (Cyclizing; L-Proline-Forming), EC 4.3.1.12
   Ornithine => L-Proline + NH3  (cytosol)
   Genes: car:cauri_1343

15. 1-pyrroline-5-carboxylate reductase, EC 1.5.1.2
   L-Proline + NADP <=> 1-Pyrroline-5-carboxylate + NADPH + 2 H+  (cytosol)
   Genes: bqu:BQ09700

16. 1-pyrroline-5-carboxylate reductase, EC 1.5.1.2
   NAD + L-Proline <=> NADH + 2 H+ + 1-Pyrroline-5-carboxylate  (cytosol)
   Genes: bqu:BQ09700

17. ACETYLGLUTKIN-RXN, EC 2.7.2.8
   N-Acetyl-L-glutamate + ATP <=> n-acetylglutamyl-phosphate + ADP  (cytosol)
   Genes: bqu:BQ00620

18. N-Acetyl-G-Glutamyl-Phosphate Reductase, Irreversible, Mitochondrial, EC 1.2.1.38
   NADPH + H+ + n-acetylglutamyl-phosphate <=> NADP + Phosphate + 2-Acetamido-5-oxopentanoate  (cytosol)
   Genes: bqu:BQ05380

19. Amino-Acid N-Acetyltransferase, EC 2.3.1.1
   Acetyl-CoA + L-Glutamate => CoA + H+ + N-Acetyl-L-glutamate  (cytosol)
   Genes: bqu:BQ01890

20. N4-Acetylaminobutanal:NAD+ oxidoreductase, EC 1.2.1.3
   N4-Acetylaminobutanal + H2O + NAD <=> 4-Acetamidobutanoate + NADH + 2 H+  (cytosol)
   Genes: bqu:BQ02840

21. HPROa, EC 1.5.1.2
   trans-4-Hydroxy-L-proline + NAD <=> 3-Hydroxy-L-1-pyrroline-5-carboxylate + NADH + 2 H+  (cytosol)
   Genes: bqu:BQ09700

22. L-hydroxyproline dehydrogenase (NADP), EC 1.5.1.2
   NADP + trans-4-Hydroxy-L-proline <=> NADPH + 2 H+ + 3-Hydroxy-L-1-pyrroline-5-carboxylate  (cytosol)
   Genes: bqu:BQ09700

23. Carboxynorspermidine:Nadp+ Oxidoreductase, EC 1.5.1.-, 1.5.1.43
   1,3-Propanediamine + NADPH + H+ + L-Aspartate4-semialdehyde <=> (2S)-2-amino-4-[(3-aminopropyl)amino]butanoate + H2O + NADP  (cytosol)
   Genes: mmaa:FR932_05520

24. carboxynorspermidine carboxy-lyase (norspermidine-forming), EC 4.1.1.-, 4.1.1.96
   H+ + (2S)-2-amino-4-[(3-aminopropyl)amino]butanoate => Bis(3-aminopropyl)amine + CO2  (cytosol)
   Genes: bqu:BQ13380

25. Creatinine amidohydrolase, EC 3.5.2.10
   Creatinine + H2O <=> Creatine  (cytosol)
   Genes: bqu:BQ10260

26. rxn05124, EC 1.4.3.-, 1.4.3.M3
   gamma-L-Glutamylputrescine + H2O + O2 => gamma-glutamyl-gamma-butyraldehyde + NH3 + H2O2  (cytosol)
   Genes: bqu:BQ02920